Path2Models BMID000000141375: Porphyrin and chlorophyll metabolism
Organism: Yersinia pestis bv. Antiqua (strain Nepal516)
22 reactions and 21 genes.
The model assigns no subsystems; reactions are grouped by the KEGG pathway of their KEGG reaction, so a group may be only a fragment of its pathway. Arrows are two-way because the pipeline did not curate directions.

- H2O + heme b + Farnesyl diphosphate <-> diphosphate(3-) + ferroheme o in the intracellular. protoheme IX farnesyltransferase (EC 2.5.1.-), encoded by YPN_0923.
- ATP + L-glutamate + tRNA(Glu) <-> diphosphate(3-) + AMP + L-glutamyl-tRNA(Glu) in the intracellular. L-glutamate:tRNA(Glu) ligase (AMP-forming) (EC 6.1.1.17, 6.1.1.24), encoded by YPN_1398.
- H(+) + NADPH + L-glutamyl-tRNA(Glu) <-> (S)-4-amino-5-oxopentanoic acid zwitterion + NADP(+) + tRNA(Glu) in the intracellular. L-glutamate-semialdehyde: NADP+ oxidoreductase(L-glutamyl-tRNA(Glu)-forming) (EC 1.2.1.70), encoded by YPN_1498.
- 5-aminolevulinate <-> (S)-4-amino-5-oxopentanoic acid zwitterion in the intracellular. (S)-4-Amino-5-oxopentanoate 4,5-aminomutase (EC 5.4.3.8), encoded by YPN_0701.
- 2 H(+) + heme b <-> Fe(2+) + Protoporphyrin in the intracellular. protoheme ferro-lyase (protoporphyrin-forming) (EC 4.99.1.1), encoded by YPN_0972.
- 4 H(+) + 4 Fe(2+) + dioxygen <-> 4 Fe(3+) + 2 H2O in the intracellular. Fe(II):oxygen oxidoreductase (EC 1.16.3.1), encoded by YPN_2340.
- H(+) + 2 H(+) + siroheme <-> Fe(2+) + sirohydrochlorin in the intracellular. S-Adenosyl-L-methionine:uroporphyrin-III C-methyltransferase (EC 4.99.1.4), encoded by YPN_0726 or YPN_3907.
- H(+) + NADH(2-) + sirohydrochlorin <-> NAD(+) + dihydrosirohydrochlorin in the intracellular. S-Adenosyl-L-methionine:uroporphyrin-III C-methyltransferase (EC 1.3.1.76, 2.1.1.107), encoded by YPN_0726 or YPN_3907.
- H(+) + 2 S-adenosyl-L-homocysteine + dihydrosirohydrochlorin <-> 2 S-adenosyl-L-methionine + uroporphyrinogen III(8-) in the intracellular. S-adenosyl-L-methionine:uroporphyrin-III C-methyltransferase (EC 2.1.1.107), encoded by YPN_0112 or YPN_0726 or YPN_3907.
- 2 CO(2) + 2 5'-deoxyadenosine + protoporphyrinogen(2-) + 2 L-methionine zwitterion <-> 2 S-adenosyl-L-methionine + coproporphyrinogen III(4-) in the intracellular. coproporphyrinogen-III:S-adenosyl-L-methionine oxidoreductase(decarboxylating) (EC 1.3.99.22), encoded by YPN_0248 or YPN_3143 or YPN_3380 or YPN_1353.
- 2 H(+) + dioxygen + coproporphyrinogen III(4-) <-> 2 CO(2) + 2 H2O + protoporphyrinogen(2-) in the intracellular. Coproporphyrinogen:oxygen oxidoreductase(decarboxylating) (EC 1.3.3.3), encoded by YPN_1353 or YPN_0248 or YPN_3143 or YPN_3380.
- 4 H(+) + uroporphyrinogen III(8-) <-> 4 CO(2) + coproporphyrinogen III(4-) in the intracellular. Uroporphyrinogen-III carboxy-lyase (EC 4.1.1.37), encoded by YPN_0231.
- 4 H(+) + uroporphyrinogen I <-> 4 CO(2) + coproporphyrinogen I in the intracellular. Uroporphyrinogen I carboxy-lyase (EC 4.1.1.37), encoded by YPN_0231.
- Protoporphyrin + 3 Menaquinol <-> protoporphyrinogen(2-) + 3 Menaquinone in the intracellular. protoporphyrinogen IX:menaquinone oxidoreductase (EC 1.3.5.3), encoded by YPN_0204.
- 3 hydrogen peroxide + Protoporphyrin <-> protoporphyrinogen(2-) + 3 dioxygen in the intracellular. protoporphyrinogen-IX:oxygen oxidoreductase (EC 1.3.3.4), encoded by YPN_0204.
- H2O + uroporphyrinogen III(8-) <-> preuroporphyrinogen(8-) in the intracellular. Hydroxymethylbilane hydro-lyase(cyclizing) (EC 4.2.1.75), encoded by YPN_0113.
- H2O + 4 porphobilinogen(1-) <-> 4 NH4(+) + preuroporphyrinogen(8-) in the intracellular. porphobilinogen:(4-[2-carboxyethyl]-3-[carboxymethyl]pyrrol-2-yl)methyltransferase (hydrolysing) (EC 2.5.1.61, 4.2.1.24, 4.3.1.8), encoded by YPN_0114.
- H(+) + 2 H2O + NAD(+) + 2 cob(II)alamin <-> 2 H(+) + NADH(2-) + 2 hydroxocobalamin in the intracellular. NADH:cob(III)alamine oxidoreductase (EC 1.16.1.3), encoded by YPN_0196.
- H(+) + 2 H2O + porphobilinogen(1-) <-> 2 5-aminolevulinate in the intracellular. 5-aminolevulinate hydro-lyase (adding 5-aminolevulinate and cyclizing; porphobilinogen-forming) (EC 4.2.1.24), encoded by YPN_0193.
- H2O + ATP + Co(2+) + hydrogenobyrinate a,c-diamide <-> 3 H(+) + ADP + phosphate + cob(II)yrinic acid a,c diamide(4-) in the intracellular. hydrogenobyrinic-acid-a,c-diamide:cobalt cobalt-ligase (ADP-forming) (EC 6.6.1.2), encoded by YPN_MT0060.
- H(+) + ATP + Cob(I)yrinate a,c diamide <-> adenosylcob(III)yrinate a,c-diamide + triphosphate(4-) in the intracellular. ATP:cob(I)yrinic acid-a,c-diamide Cobeta-adenosyltransferase (EC 2.5.1.17), encoded by YPN_1681.
- H(+) + cob(I)inamide + ATP <-> triphosphate(4-) + adenosylcobinamide in the intracellular. ATP:cobinamide Cobeta-adenosyltransferase (EC 2.5.1.17), encoded by YPN_1681.

Genes: YPN_0248, YPN_3143, YPN_3380, YPN_1353, YPN_0196, YPN_0923, YPN_0972, YPN_2340, YPN_0231, YPN_0113, YPN_0112, YPN_0726, YPN_3907, YPN_0114, YPN_0193, YPN_0701, YPN_1498, YPN_1398, YPN_MT0060, YPN_1681, YPN_0204